Caprolactam degradation - Microbulbifer sp. SH-1
KEGG pathway micl00930
Organism: Microbulbifer sp. SH-1 (Prokaryotes > Bacteria > other Gammaproteobacteria > Microbulbifer)
Projected from a reference pathway through KEGG orthologs, so not all of it need apply to this organism.
Only part of this genome's gene assignments is listed here.
Class: Metabolism > Xenobiotics biodegradation and metabolism

Reactions:
* 5-Carboxy-2-pentenoyl-CoA => (3S)-3-Hydroxyadipyl-CoA. 5-Carboxy-2-pentenoyl-CoA + H2O <=> (3S)-3-Hydroxyadipyl-CoA (R06942, EC 4.2.1.17). Catalysed by 3-hydroxyacyl-CoA dehydrogenase / enoyl-CoA hydratase / 3-hydroxybutyryl-CoA epimerase / enoyl-CoA isomerase: fadB (GNX18_06350).
* (3S)-3-Hydroxyadipyl-CoA => 3-Oxoadipyl-CoA. (3S)-3-Hydroxyadipyl-CoA + NAD+ <=> 3-Oxoadipyl-CoA + NADH + H+ (R06941, EC 1.1.1.35). Catalysed by 3-hydroxyacyl-CoA dehydrogenase / enoyl-CoA hydratase / 3-hydroxybutyryl-CoA epimerase / enoyl-CoA isomerase: fadB.
